A KEGG organism pathway
Organism: Ruminococcus sp. FMB-CY1 (Prokaryotes > Bacteria > Clostridia > Ruminococcus)
Projected from a reference pathway through KEGG orthologs, so not all of it need apply to this organism.
Only part of this genome's gene assignments is listed here.

## Reaction sequence 1 (genes listed for only part of it)
1) Pantothenate => D-4'-Phosphopantothenate. Reaction R03018.
2) D-4'-Phosphopantothenate => (R)-4'-Phosphopantothenoyl-L-cysteine. CTP + D-4'-Phosphopantothenate + L-Cysteine <=> CMP + Diphosphate + (R)-4'-Phosphopantothenoyl-L-cysteine (R04231, EC 6.3.2.5). Catalysed by phosphopantothenoylcysteine decarboxylase / phosphopantothenate---cysteine ligase: coaBC (LCN94_00795).
3) (R)-4'-Phosphopantothenoyl-L-cysteine => Pantetheine 4'-phosphate. (R)-4'-Phosphopantothenoyl-L-cysteine <=> Pantetheine 4'-phosphate + CO2 (R03269, EC 4.1.1.36). Catalysed by phosphopantothenoylcysteine decarboxylase / phosphopantothenate---cysteine ligase: coaBC.
4) Pantetheine 4'-phosphate => Dephospho-CoA. ATP + Pantetheine 4'-phosphate <=> Diphosphate + Dephospho-CoA (R03035, EC 2.7.7.3). Catalysed by pantetheine-phosphate adenylyltransferase: coaD (LCN94_02000).
5) Dephospho-CoA => CoA. ATP + Dephospho-CoA <=> ADP + CoA (R00130, EC 2.7.1.24). Catalysed by dephospho-CoA kinase: coaE (LCN94_01305).

## Reaction sequence 2 (genes listed for only part of it)
1) L-Glutamate => L-Glutamyl-tRNA(Glu). tRNA(Glu) + L-Glutamate + ATP <=> L-Glutamyl-tRNA(Glu) + Diphosphate + AMP (R05578, EC 6.1.1.17). Catalysed by glutamyl-tRNA synthetase: gltX (LCN94_00500).
2) L-Glutamyl-tRNA(Glu) => (S)-4-Amino-5-oxopentanoate. L-Glutamyl-tRNA(Glu) + NADPH + H+ <=> (S)-4-Amino-5-oxopentanoate + tRNA(Glu) + NADP+ (R04109, EC 1.2.1.70). Catalysed by glutamyl-tRNA reductase: hemA (LCN94_02830).
3) (S)-4-Amino-5-oxopentanoate => 5-Aminolevulinate. 5-Aminolevulinate <=> (S)-4-Amino-5-oxopentanoate (R02272, EC 5.4.3.8). Catalysed by glutamate-1-semialdehyde 2,1-aminomutase: hemL (LCN94_02855).
4) 5-Aminolevulinate => Porphobilinogen. 2 5-Aminolevulinate <=> Porphobilinogen + 2 H2O (R00036, EC 4.2.1.24). Catalysed by porphobilinogen synthase: hemB (LCN94_02850).
5) Porphobilinogen => Hydroxymethylbilane. 4 Porphobilinogen + H2O <=> Hydroxymethylbilane + 4 Ammonia (R00084, EC 2.5.1.61). Catalysed by hydroxymethylbilane synthase: hemC (LCN94_02840).
6) Hydroxymethylbilane => Uroporphyrinogen III. Hydroxymethylbilane <=> Uroporphyrinogen III + H2O (R03165, EC 4.2.1.75). Catalysed by uroporphyrinogen III methyltransferase / synthase: cobA (LCN94_02845).
7) Uroporphyrinogen III => Coproporphyrinogen III. Reaction R03197.
8) Coproporphyrinogen III => Protoporphyrinogen IX. Reaction R03220 or R06895.
9) Protoporphyrinogen IX => Protoporphyrin. Reaction R03222 or R09489 or R12605.
10) Protoporphyrin => Heme. Reaction R00310.

## Reaction sequence 3 (genes listed for only part of it)
1) Tetrahydrofolate => 5,10-Methylenetetrahydrofolate. 5,10-Methylenetetrahydrofolate + Glycine + H2O <=> Tetrahydrofolate + L-Serine (R00945, EC 2.1.2.1). Catalysed by glycine hydroxymethyltransferase: LCN94_03560.
2) 5,10-Methylenetetrahydrofolate <=> 5,10-Methenyltetrahydrofolate. 5,10-Methylenetetrahydrofolate + NADP+ <=> 5,10-Methenyltetrahydrofolate + NADPH (R01220, EC 1.5.1.5). Catalysed by methylenetetrahydrofolate dehydrogenase (NADP+) / methenyltetrahydrofolate cyclohydrolase: folD (LCN94_07205).
3) 5,10-Methenyltetrahydrofolate <=> 10-Formyltetrahydrofolate. 5,10-Methenyltetrahydrofolate + H2O <=> 10-Formyltetrahydrofolate + H+ (R01655, EC 3.5.4.9). Catalysed by methylenetetrahydrofolate dehydrogenase (NADP+) / methenyltetrahydrofolate cyclohydrolase: folD.
4) 10-Formyltetrahydrofolate => Tetrahydrofolate. Reaction R00943.

## Reaction sequence 4 (genes listed for only part of it)
1) L-Aspartate => Iminoaspartate. Reaction R00481 or R07410 or R07407.
2) Iminoaspartate => Quinolinate. Quinolinate + 2 H2O + Orthophosphate <=> Iminoaspartate + Glycerone phosphate (R04292, EC 2.5.1.72). Catalysed by quinolinate synthase: nadA (LCN94_02770).
3) Quinolinate => Nicotinate D-ribonucleotide. Nicotinate D-ribonucleotide + Diphosphate + CO2 <=> Quinolinate + 5-Phospho-alpha-D-ribose 1-diphosphate (R03348, EC 2.4.2.19). Catalysed by nicotinate-nucleotide pyrophosphorylase (carboxylating): nadC (LCN94_01000).
4) Nicotinate D-ribonucleotide => Deamino-NAD+. ATP + Nicotinate D-ribonucleotide <=> Diphosphate + Deamino-NAD+ (R03005, EC 2.7.7.18). Catalysed by nicotinate-nucleotide adenylyltransferase: nadD (LCN94_05585).
5) Deamino-NAD+ => NAD+. Reaction R00189 or R00257.

## Reaction sequence 5 (genes listed for only part of it)
1) L-Valine <=> 3-Methyl-2-oxobutanoic acid. L-Valine + 2-Oxoglutarate <=> 3-Methyl-2-oxobutanoic acid + L-Glutamate (R01214, EC 2.6.1.42). Catalysed by branched-chain amino acid aminotransferase: LCN94_03070.
2) 3-Methyl-2-oxobutanoic acid => 2-Dehydropantoate. 5,10-Methylenetetrahydrofolate + 3-Methyl-2-oxobutanoic acid + H2O <=> Tetrahydrofolate + 2-Dehydropantoate (R01226, EC 2.1.2.11). Catalysed by 3-methyl-2-oxobutanoate hydroxymethyltransferase: panB (LCN94_00780).
3) 2-Dehydropantoate => (R)-Pantoate. Reaction R02472.
4) New starting compound: L-Aspartate => beta-Alanine. Reaction R00489.
5) (R)-Pantoate + beta-Alanine => Pantothenate. ATP + (R)-Pantoate + beta-Alanine <=> AMP + Diphosphate + Pantothenate (R02473, EC 6.3.2.1). Catalysed by pantoate--beta-alanine ligase: panC (LCN94_00785).

## Further reactions
- Uroporphyrinogen III => Precorrin 2. 2 S-Adenosyl-L-methionine + Uroporphyrinogen III <=> 2 S-Adenosyl-L-homocysteine + Precorrin 2 (R03194, EC 2.1.1.107). Catalysed by uroporphyrinogen III methyltransferase / synthase: cobA.
- Malonyl-[acp] methyl ester => 3-Ketoglutaryl-[acp] methyl ester. Malonyl-[acp] methyl ester + Malonyl-[acyl-carrier protein] <=> 3-Ketoglutaryl-[acp] methyl ester + CO2 + Acyl-carrier protein (R10115, EC 2.3.1.179). Catalysed by 3-oxoacyl-[acyl-carrier-protein] synthase II: fabF (LCN94_05325), fabF (LCN94_10625).
- 3-Ketoglutaryl-[acp] methyl ester => 3-Hydroxyglutaryl-[acp] methyl ester. 3-Ketoglutaryl-[acp] methyl ester + NADPH + H+ <=> 3-Hydroxyglutaryl-[acp] methyl ester + NADP+ (R10116, EC 1.1.1.100). Catalysed by 3-oxoacyl-[acyl-carrier protein] reductase: fabG (LCN94_10630).
- Glutaryl-[acp] methyl ester => 3-Ketopimeloyl-[acp] methyl ester. Glutaryl-[acp] methyl ester + Malonyl-[acyl-carrier protein] <=> 3-Ketopimeloyl-[acp] methyl ester + CO2 + Acyl-carrier protein (R10119, EC 2.3.1.179). Catalysed by 3-oxoacyl-[acyl-carrier-protein] synthase II: fabF.
- 3-Ketopimeloyl-[acp] methyl ester => 3-Hydroxypimeloyl-[acp] methyl ester. 3-Ketopimeloyl-[acp] methyl ester + NADPH + H+ <=> 3-Hydroxypimeloyl-[acp] methyl ester + NADP+ (R10120, EC 1.1.1.100). Catalysed by 3-oxoacyl-[acyl-carrier protein] reductase: fabG.
- Adenylyl-[sulfur-carrier protein] => Thiocarboxy-[sulfur-carrier protein]. [Enzyme]-S-sulfanylcysteine + Adenylyl-[sulfur-carrier protein] + Reduced acceptor <=> AMP + Thiocarboxy-[sulfur-carrier protein] + [Enzyme]-cysteine + Acceptor (R07461, EC 2.8.1.4). Catalysed by tRNA uracil 4-sulfurtransferase: thiI (LCN94_08960).
- L-Tyrosine => Iminoglycine. L-Tyrosine + S-Adenosyl-L-methionine + Reduced acceptor <=> Iminoglycine + 4-Cresol + 5'-Deoxyadenosine + L-Methionine + Acceptor (R10246, EC 4.1.99.19). Catalysed by 2-iminoacetate synthase: hydG (LCN94_00745), thiH (LCN94_04945).
- Aminoimidazole ribotide => 4-Amino-2-methyl-5-(phosphooxymethyl)pyrimidine. Aminoimidazole ribotide + S-Adenosyl-L-methionine <=> 4-Amino-2-methyl-5-(phosphooxymethyl)pyrimidine + 5'-Deoxyadenosine + L-Methionine + Formate + CO (R03472, EC 4.1.99.17). Catalysed by phosphomethylpyrimidine synthase: thiC (LCN94_04965).
- 4-Amino-2-methyl-5-(phosphooxymethyl)pyrimidine => 4-Amino-5-hydroxymethyl-2-methylpyrimidine diphosphate. ATP + 4-Amino-2-methyl-5-(phosphooxymethyl)pyrimidine <=> ADP + 4-Amino-5-hydroxymethyl-2-methylpyrimidine diphosphate (R04509, EC 2.7.4.7). Catalysed by hydroxymethylpyrimidine/phosphomethylpyrimidine kinase: thiD (LCN94_04960).
- Dihydropteroate => Dihydrofolate. ATP + Dihydropteroate + L-Glutamate <=> ADP + Orthophosphate + Dihydrofolate (R02237, EC 6.3.2.12, 6.3.2.17). Catalysed by dihydrofolate synthase / folylpolyglutamate synthase: LCN94_11090.
- D-Glucose 1-phosphate => UDP-glucose. UTP + D-Glucose 1-phosphate <=> Diphosphate + UDP-glucose (R00289, EC 2.7.7.9). Catalysed by UTP--glucose-1-phosphate uridylyltransferase: galU (LCN94_06695).
- 2-Oxo-3-hydroxy-4-phosphobutanoate <=> O-Phospho-4-hydroxy-L-threonine. O-Phospho-4-hydroxy-L-threonine + 2-Oxoglutarate <=> 2-Oxo-3-hydroxy-4-phosphobutanoate + L-Glutamate (R05085, EC 2.6.1.52). Catalysed by phosphoserine aminotransferase: serC (LCN94_08685).
- L-Glutamine => Carbamoyl phosphate. 2 ATP + L-Glutamine + HCO3- + H2O <=> 2 ADP + Orthophosphate + L-Glutamate + Carbamoyl phosphate (R00575, EC 6.3.5.5). Catalysed by carbamoyl-phosphate synthase large subunit: carB (LCN94_04495).
- Carbamoyl phosphate => N-Carbamoyl-L-aspartate. Carbamoyl phosphate + L-Aspartate <=> Orthophosphate + N-Carbamoyl-L-aspartate (R01397, EC 2.1.3.2). Catalysed by aspartate carbamoyltransferase catalytic subunit: pyrB (LCN94_04920).
- Orotate + 5-Phospho-alpha-D-ribose 1-diphosphate => Orotidine 5'-phosphate. Orotidine 5'-phosphate + Diphosphate <=> Orotate + 5-Phospho-alpha-D-ribose 1-diphosphate (R01870, EC 2.4.2.10). Catalysed by orotate phosphoribosyltransferase: pyrE (LCN94_02375).
- Orotidine 5'-phosphate => UMP. Orotidine 5'-phosphate <=> UMP + CO2 (R00965, EC 4.1.1.23). Catalysed by orotidine-5'-phosphate decarboxylase: pyrF (LCN94_08690).
- Dethiobiotin => Biotin. Dethiobiotin + Sulfur donor + 2 S-Adenosyl-L-methionine + 2 e- + 2 H+ <=> Biotin + 2 L-Methionine + 2 5'-Deoxyadenosine (R01078, EC 2.8.1.6). Catalysed by biotin synthase: hydE (LCN94_00740).
- N6-(1,2-Dicarboxyethyl)-AMP => AMP. N6-(1,2-Dicarboxyethyl)-AMP <=> Fumarate + AMP (R01083, EC 4.3.2.2). Catalysed by adenylosuccinate lyase: purB (LCN94_07150).
- UMP <=> UDP. ATP + UMP <=> ADP + UDP (R00158, EC 2.7.4.22). Catalysed by uridylate kinase: pyrH (LCN94_06210).
- Tetrahydrofolate <=> THF-L-glutamate. ATP + Tetrahydrofolate + L-Glutamate <=> ADP + Orthophosphate + THF-L-glutamate (R00942, EC 6.3.2.17). Catalysed by dihydrofolate synthase / folylpolyglutamate synthase: LCN94_11090.
- 4-Amino-5-hydroxymethyl-2-methylpyrimidine => 4-Amino-2-methyl-5-(phosphooxymethyl)pyrimidine. ATP + 4-Amino-5-hydroxymethyl-2-methylpyrimidine <=> ADP + 4-Amino-2-methyl-5-(phosphooxymethyl)pyrimidine (R03471, EC 2.7.1.49). Catalysed by hydroxymethylpyrimidine/phosphomethylpyrimidine kinase: thiD.
- L-Methionine => S-Adenosyl-L-methionine. Orthophosphate + Diphosphate + S-Adenosyl-L-methionine <=> ATP + L-Methionine + H2O (R00177, EC 2.5.1.6). Catalysed by S-adenosylmethionine synthetase: metK (LCN94_04315), metK (LCN94_05850).
- THF-polyglutamate <=> THF-polyglutamate. ATP + THF-polyglutamate(n) + L-Glutamate <=> ADP + Orthophosphate + THF-polyglutamate(n+1) (R04241, EC 6.3.2.17). Catalysed by dihydrofolate synthase / folylpolyglutamate synthase: LCN94_11090.

Name of this pathway: Biosynthesis of cofactors - Ruminococcus sp. FMB-CY1
KEGG pathway ruc01240
Class: Pathway map

## Modules complete in this genome
- Coenzyme A biosynthesis, pantothenate => CoA (M00120)
